bin_38 (msysbio/microbetag): Pentose phosphate pathway
Organism: an organism or community that the file does not name
13 reactions and 17 genes.
The model file names no subsystems; reactions are grouped by the subsystem or pathway that their identifiers have in BiGG, VMH, KEGG or MetaCyc, so a group may be only a fragment of its pathway.

- ATP + D-Ribose -> ADP + H+ + ribose-5-phosphate in the cytosol. ATP:D-ribose 5-phosphotransferase (EC 2.7.1.15), encoded by bin_38.peg.3352 or bin_38.peg.2837.
- ribose-5-phosphate <-> D-Ribulose5-phosphate in the cytosol. D-ribose-5-phosphate aldose-ketose-isomerase (EC 5.3.1.6), encoded by bin_38.peg.581.
- D-Ribulose5-phosphate <-> D-Xylulose5-phosphate in the cytosol. D-Ribulose-5-phosphate 3-epimerase (EC 5.1.3.1), encoded by bin_38.peg.1024.
- Glyceraldehyde3-phosphate + Sedoheptulose7-phosphate <-> ribose-5-phosphate + D-Xylulose5-phosphate in the cytosol. Sedoheptulose-7-phosphate:D-glyceraldehyde-3-phosphate glycolaldehyde transferase (EC 2.2.1.1), encoded by bin_38.peg.623.
- ATP + ribose-5-phosphate <-> AMP + H+ + PRPP in the cytosol. ATP:D-ribose-5-phosphate diphosphotransferase (EC 2.7.6.1), encoded by bin_38.peg.3062.
- ATP + 2-keto-3-deoxygluconate -> ADP + H+ + 2-Keto-3-deoxy-6-phosphogluconate in the cytosol. ATP:2-dehydro-3-deoxy-D-gluconate 6-phosphotransferase (EC 2.7.1.178, 2.7.1.45), encoded by bin_38.peg.1497.
- 2-Keto-3-deoxy-6-phosphogluconate <-> Pyruvate + Glyceraldehyde3-phosphate in the cytosol. 2-dehydro-3-deoxy-D-gluconate-6-phosphate D-glyceraldehyde-3-phosphate-lyase (EC 4.1.2.-, 4.1.2.14), encoded by bin_38.peg.1496 or bin_38.peg.32.
- Sedoheptulose7-phosphate + Glyceraldehyde3-phosphate <-> D-fructose-6-phosphate + D-Erythrose4-phosphate in the cytosol. sedoheptulose-7-phosphate:D-glyceraldehyde-3-phosphate glyceronetransferase (EC 2.2.1.2), encoded by bin_38.peg.2879 or bin_38.peg.2610 or bin_38.peg.2878 or bin_38.peg.507 or bin_38.peg.3356.
- 6-phospho-D-glucono-1-5-lactone + H2O -> H+ + 6-Phospho-D-gluconate in the cytosol. 6-Phospho-D-glucono-1,5-lactone lactonohydrolase (EC 3.1.1.31), encoded by bin_38.peg.30.
- 6-Phospho-D-gluconate -> H2O + 2-Keto-3-deoxy-6-phosphogluconate in the cytosol. 6-Phospho-D-gluconate hydro-lyase(2-dehydro-3-deoxy-6-phospho-D-gluconate-forming) (EC 4.2.1.12), encoded by bin_38.peg.31.
- NADP + 6-Phospho-D-gluconate -> NADPH + CO2 + D-Ribulose5-phosphate in the cytosol. 6-Phospho-D-gluconate:NADP+ 2-oxidoreductase (decarboxylating) (EC 1.1.1.351, 1.1.1.44), encoded by bin_38.peg.2440.
- 6-Phospho-D-gluconate -> 2-Dehydro-3-deoxy-D-galactonate 6-phosphate + H2O in the cytosol. 6-Phospho-D-gluconate hydro-lyase(2-dehydro-3-deoxy-6-phospho-D-gluconate-forming) (EC 4.2.1.12), encoded by bin_38.peg.31.
- deoxyribose-5-phosphate + ADP + H+ <-> Thyminose + ATP in the cytosol. Deoxyribokinase (EC 2.7.1.15), encoded by bin_38.peg.3352 or bin_38.peg.2837.